Lactobacillus rhamnosus strain Lrh2 (Tjmoutinho/Lactobacillus): Naphthalene degradation
Organism: Lacticaseibacillus rhamnosus
7 reactions and 3 genes.
The model file names no subsystems; reactions are grouped by the subsystem or pathway that their identifiers have in BiGG, VMH, KEGG or MetaCyc, so a group may be only a fragment of its pathway.

1. rxn04723 (rxn04723_c), EC 1.2.1.-
   H2O + NAD + 3-Methylsalicylaldehyde ⇌ NADH + 2 H+ + 3-Methylsalicylate  (cytosol)
   Genes: 47715_._163_._peg_._1209

2. (2-naphthyl)methanol:NAD+ oxidoreductase (rxn04736_c), EC 1.1.1.1
   NAD + (2-Naphthyl)methanol ⇌ NADH + H+ + 2-Naphthaldehyde  (cytosol)
   Genes: 47715_._163_._peg_._2537 or 47715_._163_._peg_._3174

3. rxn04737 (rxn04737_c), EC 1.2.1.-
   H2O + NAD + 2-Naphthaldehyde ⇌ NADH + 2 H+ + 2-Naphthoic acid  (cytosol)
   Genes: 47715_._163_._peg_._1209

4. salicylaldehyde:NAD+ oxidoreductase (rxn02107_c), EC 1.2.1.-, 1.2.1.65
   H2O + NAD + Salicylaldehyde ⇌ NADH + 2 H+ + SALC  (cytosol)
   Genes: 47715_._163_._peg_._1209

5. 1-hydroxymethylnaphthalene:NAD+ oxidoreductase (rxn04726_c), EC 1.1.1.1
   NAD + 1-Naphthalenemethanol ⇌ NADH + H+ + 1-Naphthaldehyde  (cytosol)
   Genes: 47715_._163_._peg_._2537 or 47715_._163_._peg_._3174

6. rxn04727 (rxn04727_c), EC 1.2.1.-
   H2O + NAD + 1-Naphthaldehyde ⇌ NADH + 2 H+ + 1-Naphthoic acid  (cytosol)
   Genes: 47715_._163_._peg_._1209

7. rxn04744 (rxn04744_c), EC 1.2.1.-
   H2O + NAD + 4-Hydroxymethylsalicylaldehyde ⇌ NADH + 2 H+ + 4-Hydroxymethylsalicylate  (cytosol)
   Genes: 47715_._163_._peg_._1209

Genes: 47715_._163_._peg_._1209, 47715_._163_._peg_._2537, 47715_._163_._peg_._3174